I49 (AGStecher/OMM12-Resource): L-valine biosynthesis
Organism: Limosilactobacillus reuteri
7 reactions and 3 genes.

- H+ + 2 Pyruvate -> CO2 + ALCTT in the cytosol. pyruvate:pyruvate acetaldehydetransferase (decarboxylating) (EC 2.2.1.6, 4.1.3.18), encoded by QQR15458_1. KEGG R00006; MetaNetX MNXR106335.
- ALCTT + TPP <-> Pyruvate + 2-Hydroxyethyl-ThPP in the cytosol. 2-Acetolactate pyruvate-lyase (carboxylating) (EC 2.2.1.6, 4.1.3.18), encoded by QQR15458_1. KEGG R03050; MetaNetX MNXR107912.
- H+ + Pyruvate + TPP -> CO2 + 2-Hydroxyethyl-ThPP in the cytosol. pyruvate:thiamin diphosphate acetaldehydetransferase (decarboxylating) (EC 2.2.1.6, 4.1.3.18), encoded by QQR14966_1 and QQR14967_1 and QQR15458_1. KEGG R00014; MetaNetX MNXR102428.
- 2-Hydroxyethyl-ThPP + 2-Oxobutyrate <-> TPP + 2-Aceto-2-hydroxybutanoate in the cytosol. (S)-2-Aceto-2-hydroxybutanoate pyruvate-lyase (carboxylating) (EC 2.2.1.6, 4.1.3.18), encoded by QQR15458_1.
- TPP + (2S)-2-hydroxy-2-methyl-3-oxobutanoate <-> Pyruvate + 2-Hydroxyethyl-ThPP in the cytosol. (S)-2-Acetolactate pyruvate-lyase (carboxylating) (EC 2.2.1.6, 4.1.3.18), encoded by QQR15458_1.
- H+ + Pyruvate + 2-Oxobutyrate -> CO2 + 2-Aceto-2-hydroxybutanoate in the cytosol. pyruvate:2-oxobutanoate acetaldehydetransferase (decarboxylating) (EC 2.2.1.6, 4.1.3.18), encoded by QQR15458_1.
- H+ + 2 Pyruvate -> CO2 + (2S)-2-hydroxy-2-methyl-3-oxobutanoate in the cytosol. pyruvate:pyruvate acetaldehydetransferase (decarboxylating) (EC 2.2.1.6, 4.1.3.18), encoded by QQR15458_1.

Genes: QQR15458_1, QQR14966_1, QQR14967_1